Sulfur cycle - Acidithiobacillus ferrooxidans ATCC 53993
KEGG pathway afe01320
Organism: Acidithiobacillus ferrooxidans ATCC 53993 (Prokaryotes > Bacteria > other Pseudomonadota > Acidithiobacillus)
The steps and any description are KEGG's general ones. This genome's genes are matched to them by orthology.
Class: Pathway map

Sulfur is one of the six most common chemical elements CHNOPS that constitute living organisms. This map shows a biogeochemical cycle of sulfur compounds and how different microorganisms are responsible for chemical transformations under different environments including atmospheric, hydrospheric and lithospheric environments. Details of chemical reactions and responsible enzymes are shown in map00920 for Sulfur metabolism. Here chemical transformations are represented by KEGG modules, including sulfur reduction from elemental sulfur to hydrogen sulfide by sulfur-reducing bacteria and archaea, sulfide oxidation from hydrogen sulfide to elemental sulfur by sulfur-oxidizing phototrophs, sulfur oxidataion from thiosulfate to sulfate by sulfur-oxidizing chemotrophs, dissimilatory sulfate reduction by sulfate-reducing bacteria and archaea, and assimilatory sulfate reduction by both prokaryotes and eukaryotes excluding animals.

## Assimilatory sulfate reduction, sulfate => H2S (module M00176, complete in this genome)
1. Sulfate => Adenylyl sulfate. ATP + Sulfate <=> Diphosphate + Adenylyl sulfate (R00529, EC 2.7.7.4). Catalysed by bifunctional enzyme CysN/CysC: Lferr_2586; sulfate adenylyltransferase subunit 1: Lferr_2724; sulfate adenylyltransferase subunit 2: Lferr_2585, Lferr_2723; sulfate adenylyltransferase: Lferr_0696.
2. Adenylyl sulfate => 3'-Phosphoadenylyl sulfate. ATP + Adenylyl sulfate <=> ADP + 3'-Phosphoadenylyl sulfate (R00509, EC 2.7.1.25). Catalysed by bifunctional enzyme CysN/CysC: Lferr_2586.
3. 3'-Phosphoadenylyl sulfate => Sulfite. Thioredoxin + 3'-Phosphoadenylyl sulfate <=> Thioredoxin disulfide + Sulfite + Adenosine 3',5'-bisphosphate (R02021, EC 1.8.4.8). Catalysed by phosphoadenosine phosphosulfate reductase: Lferr_2722.
4. Sulfite => Hydrogen sulfide. Hydrogen sulfide + 3 NADP+ + 3 H2O <=> Sulfite + 3 NADPH + 3 H+ (R00858, EC 1.8.1.2). Catalysed by sulfite reductase (NADPH) flavoprotein alpha-component: Lferr_2720; sulfite reductase (NADPH) hemoprotein beta-component: Lferr_2721.

## Further reactions
Tetrathionate => Sulfur + Thiosulfate + Sulfate. Tetrathionate + H2O <=> Thiosulfate + Sulfur + Sulfate + H+ (R13400, EC 3.12.1.-). Catalysed by tetrathionate hydrolase: Lferr_0030.

## Other genes on the map
Lferr_0045: TQO small subunit DoxD [K05908; EC 1.8.5.2]
Lferr_0049: TQO small subunit DoxD [K05908; EC 1.8.5.2]

## Modules complete in this genome
Assimilatory sulfate reduction, sulfate => H2S (M00176)
Sulfur oxidation, tetrathionate intermediate (S4I) pathway, thiosulfate => sulfur + sulfate + thiosulfate (M00984)
